Citrate cycle (TCA cycle) - Hyphomicrobium denitrificans 1NES1
KEGG pathway hdt00020
Organism: Hyphomicrobium denitrificans 1NES1 (Prokaryotes > Bacteria > Alphaproteobacteria > Hyphomicrobium)
The steps and any description are KEGG's general ones. This genome's genes are matched to them by orthology.
Only part of this genome's gene assignments is listed here.
Class: Metabolism > Carbohydrate metabolism

The citrate cycle (TCA cycle, Krebs cycle) is an important aerobic pathway for the final steps of the oxidation of carbohydrates and fatty acids. The cycle starts with acetyl-CoA, the activated form of acetate, derived from glycolysis and pyruvate oxidation for carbohydrates and from beta oxidation of fatty acids. The two-carbon acetyl group in acetyl-CoA is transferred to the four-carbon compound of oxaloacetate to form the six-carbon compound of citrate. In a series of reactions two carbons in citrate are oxidized to CO2 and the reaction pathway supplies NADH for use in the oxidative phosphorylation and other metabolic processes. The pathway also supplies important precursor metabolites including 2-oxoglutarate. At the end of the cycle the remaining four-carbon part is transformed back to oxaloacetate. According to the genome sequence data, many organisms seem to lack genes for the full cycle, but contain genes for specific segments.

Citrate cycle (TCA cycle, Krebs cycle) (module M00009, complete in this genome)
(1) Acetyl-CoA + Oxaloacetate <=> Citrate. Citrate + CoA <=> Acetyl-CoA + H2O + Oxaloacetate (R00351, EC 2.3.3.1). Catalysed by citrate synthase: gltA (HYPDE_29048).
(2) Citrate <=> Isocitrate. Citrate <=> cis-Aconitate + H2O (R01325, EC 4.2.1.3). Catalysed by aconitate hydratase: HYPDE_39603. Then: Isocitrate <=> cis-Aconitate + H2O (R01900, EC 4.2.1.3). Catalysed by aconitate hydratase: HYPDE_39603. Alternatively: Citrate <=> Isocitrate (R01324, EC 4.2.1.3). Catalysed by aconitate hydratase: HYPDE_39603.
(3) Isocitrate => 2-Oxoglutarate. Isocitrate + NADP+ <=> Oxalosuccinate + NADPH + H+ (R01899, EC 1.1.1.42). Catalysed by isocitrate dehydrogenase: HYPDE_33618. Then: Oxalosuccinate <=> 2-Oxoglutarate + CO2 (R00268, EC 1.1.1.42). Catalysed by isocitrate dehydrogenase: HYPDE_33618. Alternatively: Isocitrate + NADP+ <=> 2-Oxoglutarate + CO2 + NADPH + H+ (R00267, EC 1.1.1.42). Catalysed by isocitrate dehydrogenase: HYPDE_33618.
(4) 2-Oxoglutarate + Enzyme N6-(lipoyl)lysine => [Dihydrolipoyllysine-residue succinyltransferase] S-succinyldihydrolipoyllysine. 2-Oxoglutarate + Thiamin diphosphate <=> 3-Carboxy-1-hydroxypropyl-ThPP + CO2 (R00621, EC 1.2.4.2). Catalysed by 2-oxoglutarate dehydrogenase E1 component: sucA (HYPDE_39473). Then: 3-Carboxy-1-hydroxypropyl-ThPP + Enzyme N6-(lipoyl)lysine <=> [Dihydrolipoyllysine-residue succinyltransferase] S-succinyldihydrolipoyllysine + Thiamin diphosphate (R03316, EC 1.2.4.2). Catalysed by 2-oxoglutarate dehydrogenase E1 component: sucA. Alternatively: 2-Oxoglutarate + Enzyme N6-(lipoyl)lysine <=> [Dihydrolipoyllysine-residue succinyltransferase] S-succinyldihydrolipoyllysine + CO2 (R01700, EC 1.2.4.2). Catalysed by 2-oxoglutarate dehydrogenase E1 component: sucA.
(5) [Dihydrolipoyllysine-residue succinyltransferase] S-succinyldihydrolipoyllysine <=> Succinyl-CoA + Enzyme N6-(dihydrolipoyl)lysine. Succinyl-CoA + Enzyme N6-(dihydrolipoyl)lysine <=> CoA + [Dihydrolipoyllysine-residue succinyltransferase] S-succinyldihydrolipoyllysine (R02570, EC 2.3.1.61). Catalysed by 2-oxoglutarate dehydrogenase E2 component (dihydrolipoamide succinyltransferase): HYPDE_39468.
(6) Enzyme N6-(dihydrolipoyl)lysine <=> Enzyme N6-(lipoyl)lysine. Enzyme N6-(dihydrolipoyl)lysine + NAD+ <=> Enzyme N6-(lipoyl)lysine + NADH + H+ (R07618, EC 1.8.1.4). Catalysed by dihydrolipoyl dehydrogenase: HYPDE_27988, HYPDE_39463.
(7) Succinyl-CoA <=> Succinate. ATP + Succinate + CoA <=> ADP + Orthophosphate + Succinyl-CoA (R00405, EC 6.2.1.5). Catalysed by succinyl-CoA synthetase alpha subunit: HYPDE_39478; succinyl-CoA synthetase beta subunit: HYPDE_39483.
(8) Succinate <=> Fumarate. Quinone + Succinate <=> Hydroquinone + Fumarate (R02164, EC 1.3.5.1). Catalysed by succinate dehydrogenase flavoprotein subunit: sdhA (HYPDE_39523); succinate dehydrogenase iron-sulfur subunit: sdhB (HYPDE_39513); succinate dehydrogenase cytochrome b subunit: HYPDE_39533.
(9) Fumarate <=> (S)-Malate. (S)-Malate <=> Fumarate + H2O (R01082, EC 4.2.1.2). Catalysed by fumarate hydratase, class II: fumC (HYPDE_23848).
(10) (S)-Malate <=> Oxaloacetate. (S)-Malate + NAD+ <=> Oxaloacetate + NADH + H+ (R00342, EC 1.1.1.37). Catalysed by malate dehydrogenase: HYPDE_39493.

Pyruvate oxidation, pyruvate => acetyl-CoA (module M00307, complete in this genome)
(1) Pyruvate + Thiamin diphosphate => 2-(alpha-Hydroxyethyl)thiamine diphosphate. Pyruvate + Thiamin diphosphate <=> 2-(alpha-Hydroxyethyl)thiamine diphosphate + CO2 (R00014, EC 1.2.4.1). Catalysed by pyruvate dehydrogenase E1 component: aceE (HYPDE_27978).
(2) 2-(alpha-Hydroxyethyl)thiamine diphosphate + Enzyme N6-(lipoyl)lysine <=> [Dihydrolipoyllysine-residue acetyltransferase] S-acetyldihydrolipoyllysine + Thiamin diphosphate (R03270, EC 1.2.4.1). Catalysed by pyruvate dehydrogenase E1 component: aceE.
(3) [Dihydrolipoyllysine-residue acetyltransferase] S-acetyldihydrolipoyllysine <=> Acetyl-CoA + Enzyme N6-(dihydrolipoyl)lysine. Acetyl-CoA + Enzyme N6-(dihydrolipoyl)lysine <=> CoA + [Dihydrolipoyllysine-residue acetyltransferase] S-acetyldihydrolipoyllysine (R02569, EC 2.3.1.12). Catalysed by pyruvate dehydrogenase E2 component (dihydrolipoyllysine-residue acetyltransferase): HYPDE_27983.
  Alternative to steps 1-3: Pyruvate => Acetyl-CoA. Pyruvate + CoA + NAD+ <=> Acetyl-CoA + CO2 + NADH + H+ (R00209, EC 1.2.1.104). Catalysed by pyruvate dehydrogenase E1 component: aceE; dihydrolipoyl dehydrogenase: HYPDE_27988, HYPDE_39463; pyruvate dehydrogenase E2 component (dihydrolipoyllysine-residue acetyltransferase): HYPDE_27983.
(4) Enzyme N6-(dihydrolipoyl)lysine <=> Enzyme N6-(lipoyl)lysine. Reaction R07618 (HYPDE_27988, HYPDE_39463), as in step 6 of module M00009.

Further reactions
  Oxaloacetate => Phosphoenolpyruvate. ATP + Oxaloacetate <=> ADP + Phosphoenolpyruvate + CO2 (R00341, EC 4.1.1.49). Catalysed by phosphoenolpyruvate carboxykinase (ATP): HYPDE_34448.

Modules complete in this genome
  Citrate cycle, first carbon oxidation, oxaloacetate => 2-oxoglutarate (M00010)
  Citrate cycle, second carbon oxidation, 2-oxoglutarate => oxaloacetate (M00011)
  Gluconeogenesis, oxaloacetate => fructose-6P (M00003)
  Citrate cycle (TCA cycle, Krebs cycle) (M00009)
  Pyruvate oxidation, pyruvate => acetyl-CoA (M00307)
